One subsystem of blankName (saracardoso/Metabolic_Models), a genome-scale metabolic model of Homo sapiens: 106 reactions and 109 genes.

1. MAR03940, EC 1.14.16.1
   O2 + phenylalanine + tetrahydrobiopterin -> dihydrobiopterin + H2O + tyrosine  (cytosol)
   Genes: PAH
   Evidence: PMID 3298976, 4074362 Closed in the default model.

2. MAR06728, EC 1.14.16.2
   O2 + tetrahydrobiopterin + tyrosine -> dihydrobiopterin + H2O + L-dopa  (cytosol)
   Genes: TH Closed in the default model.

3. MAR06730, EC 2.1.1.6
   L-dopa + SAM -> 3-O-methyldopa + H+ + SAH  (cytosol)
   Genes: COMT or LRRC51 or TOMT
   Evidence: PMID 12075857

4. MAR06731, EC 4.1.1.28
   H+ + L-dopa -> CO2 + dopamine  (cytosol)
   Genes: DDC

5. MAR06738
   H2O + salsolinol-1-carboxylate <-> dopamine + pyruvate  (cytosol)
   Evidence: PMID 10556560, 10556560, 8891914, 8891914, 8891914, 10556560

6. MAR06741, EC 1.14.17.1
   ascorbate + dopamine + O2 -> dehydroascorbic acid + H2O + noradrenaline  (cytosol)
   Genes: DBH

7. MAR06742
   4,6,7-trihydroxy-1,2,3,4-tetrahydroisoquinoline + H2O <-> formaldehyde + noradrenaline  (cytosol)
   Evidence: PMID 8891913

8. MAR06743, EC 2.1.1.28
   noradrenaline + SAM -> adrenaline + H+ + SAH  (cytosol)
   Genes: PNMT Closed in the default model.

9. MAR06745, EC 1.4.3.4
   adrenaline + H2O + O2 -> 3,4-dihydroxymandelaldehyde + H2O2 + methylamine  (cytosol)
   Genes: MAOB or MAOA

10. MAR06753, EC 1.2.1.5
   3,4-dihydroxymandelaldehyde + H2O + NAD+ -> 3,4-dihydroxymandelate + 2 H+ + NADH  (cytosol)
   Genes: ALDH3B1 or ALDH3A1 or ALDH3B2 or ALDH1A3
   Evidence: PMID 10424772, 11958479, 3466164 Closed in the default model.

11. MAR06755, EC 2.1.1.6
   3,4-dihydroxymandelate + SAM <-> H+ + SAH + vanillylmandelate  (cytosol)
   Genes: COMT or LRRC51 or TOMT

12. MAR06754, EC 1.2.1.5
   3,4-dihydroxymandelaldehyde + H2O + NADP+ -> 3,4-dihydroxymandelate + 2 H+ + NADPH  (cytosol)
   Genes: ALDH3B1 or ALDH3A1 or ALDH3B2 or ALDH1A3
   Evidence: PMID 11790142, 12604221

13. MAR06756, EC 1.1.1.1
   3,4-dihydroxymandelaldehyde + H+ + NADH <-> 3,4-dihydroxyphenylethyleneglycol + NAD+  (cytosol)
   Genes: ADHFE1 or ADH6 or ADH1A or ADH7 or ADH1B or ADH5 or ADH4 or ADH1C

14. MAR06746, EC 2.1.1.6
   adrenaline + SAM -> H+ + L-metanephrine + SAH  (cytosol)
   Genes: COMT or LRRC51 or TOMT

15. MAR06747, EC 1.4.3.4
   H2O + L-metanephrine + O2 -> 3-methoxy-4-hydroxyphenylglycolaldehyde + H2O2 + methylamine  (cytosol)
   Genes: MAOB or MAOA Closed in the default model.

16. MAR06748, EC 1.2.1.5
   3-methoxy-4-hydroxyphenylglycolaldehyde + H2O + NAD+ -> 2 H+ + NADH + vanillylmandelate  (cytosol)
   Genes: ALDH3B1 or ALDH3A1 or ALDH3B2 or ALDH1A3
   Evidence: PMID 17379813, 18621017 Closed in the default model.

17. MAR06749, EC 1.2.1.5
   3-methoxy-4-hydroxyphenylglycolaldehyde + H2O + NADP+ -> 2 H+ + NADPH + vanillylmandelate  (cytosol)
   Genes: ALDH3B1 or ALDH3A1 or ALDH3B2 or ALDH1A3
   Evidence: PMID 17379813, 18621017 Closed in the default model.

18. MAR06750, EC 2.1.1.6
   noradrenaline + SAM -> H+ + normetanephrine + SAH  (cytosol)
   Genes: COMT or LRRC51 or TOMT

19. MAR06751, EC 1.4.3.4
   H2O + normetanephrine + O2 -> 3-methoxy-4-hydroxyphenylglycolaldehyde + H+ + H2O2 + NH3  (cytosol)
   Genes: MAOB or MAOA Closed in the default model.

20. MAR06752, EC 1.4.3.4
   H2O + noradrenaline + O2 -> 3,4-dihydroxymandelaldehyde + H+ + H2O2 + NH3  (cytosol)
   Genes: MAOB or MAOA

21. MAR06758, EC 1.4.3.4, 1.4.3.6, 1.4.3.21, 1.4.3.22
   dopamine + H2O + O2 -> 3,4-dihydroxyphenylacetaldehyde + H+ + H2O2 + NH3  (cytosol)
   Genes: AOC1 or MAOB or AOC3 or AOC2 or MAOA

22. MAR06760, EC 1.2.1.5
   3,4-dihydroxyphenylacetaldehyde + H2O + NAD+ -> 3,4-dihydroxyphenylacetate + 2 H+ + NADH  (cytosol)
   Genes: ALDH3B1 or ALDH3A1 or ALDH3B2 or ALDH1A3 Closed in the default model.

23. MAR06762, EC 2.1.1.6
   3,4-dihydroxyphenylacetate + SAM -> H+ + homovanillate + SAH  (cytosol)
   Genes: COMT or LRRC51 or TOMT

24. MAR06761, EC 1.2.1.5
   3,4-dihydroxyphenylacetaldehyde + H2O + NADP+ -> 3,4-dihydroxyphenylacetate + 2 H+ + NADPH  (cytosol)
   Genes: ALDH3B1 or ALDH3A1 or ALDH3B2 or ALDH1A3 Closed in the default model.

25. MAR06763, EC 2.1.1.6
   dopamine + SAM -> 3-methoxytyramine + H+ + SAH  (cytosol)
   Genes: COMT or LRRC51 or TOMT

26. MAR06764, EC 1.4.3.4
   3-methoxytyramine + H2O + O2 -> 3-methoxy-4-hydroxyphenylacetaldehyde + H+ + H2O2 + NH3  (cytosol)
   Genes: MAOB or MAOA Closed in the default model.

27. MAR06766, EC 1.2.1.5
   3-methoxy-4-hydroxyphenylacetaldehyde + H2O + NAD+ -> 2 H+ + homovanillate + NADH  (cytosol)
   Genes: ALDH3B1 or ALDH3A1 or ALDH3B2 or ALDH1A3
   Evidence: PMID 17379813, 18621017 Closed in the default model.

28. MAR06767, EC 1.2.1.5
   3-methoxy-4-hydroxyphenylacetaldehyde + H2O + NADP+ -> 2 H+ + homovanillate + NADPH  (cytosol)
   Genes: ALDH3B1 or ALDH3A1 or ALDH3B2 or ALDH1A3
   Evidence: PMID 1898068 Closed in the default model.

29. MAR06765
   3-methoxytyramine + acetaldehyde -> H2O + N-methylsalsolinol  (cytosol)
   Evidence: PMID 8891913, 10556560, 8891913, 8891913, 10556560, 10556560 Closed in the default model.

30. MAR06808, EC 1.11.1.7
   dopamine + H2O2 -> dopamine-O-quinone + 2 H2O  (cytosol)
   Genes: PRDX6 or EPX or PXDN or PXDNL or LPO
   Evidence: PMID 9164836 Closed in the default model.

31. MAR06811, EC 2.5.1.18
   5-S-glutathionyl-dopamine <-> dopamine-O-quinone + GSH  (cytosol)
   Genes: MGST1 or GSTO2 or GSTP1 or MGST2 or GSTT2 or GSTZ1 or GSTT2B or GSTM1 or GSTM5 or GSTM3 or MGST3 or GSTO1 or HPGDS or GSTM4 or GSTA4 or GSTA3 or GSTA5 or GSTK1 or GSTM2 or GSTA1 or GSTA2
   Evidence: PMID 9164836, 10903891

32. MAR06813, EC 1.11.1.7, 1.11.1.8, 1.11.2.2
   dopamine-O-quinone + H2O2 -> dopaminochrome + H+ + 2 H2O  (cytosol)
   Genes: MPO or TPO or PRDX6 or EPX or LPO

33. MAR06817, EC 1.6.5.5
   dopaminochrome + H+ + NADPH <-> leukoaminochrome + NADP+  (cytosol)
   Genes: CRYZ
   Evidence: PMID 9164836

34. MAR06883, EC 2.5.1.18
   5-S-glutathionyl-L-dopa <-> GSH + L-dopaquinone  (cytosol)
   Genes: MGST1 or GSTO2 or GSTP1 or MGST2 or GSTT2 or GSTZ1 or GSTT2B or GSTM1 or GSTM5 or GSTM3 or MGST3 or GSTO1 or HPGDS or GSTM4 or GSTA4 or GSTA3 or GSTA5 or GSTK1 or GSTM2 or GSTA1 or GSTA2
   Evidence: PMID 10903891, 10903891, 10903891, 10903891

35. MAR06876
   2-carboxy-2,3-dihydro-5,6-dihydroxyindole + L-dopaquinone -> L-dopa + L-dopachrome  (cytosol)
   Evidence: PMID 11744399 Closed in the default model.

36. MAR06888, EC 5.3.3.12
   L-dopachrome -> 5,6-dihydroxyindole-2-carboxylate  (cytosol)
   Genes: DCT Closed in the default model.

37. MAR06729, EC 1.14.18.1
   2 H+ + O2 + tyrosine -> H2O + L-dopa  (cytosol)
   Genes: TYR Closed in the default model.

38. MAR06768, EC 2.6.1.1, 2.6.1.5, 2.6.1.57
   AKG + tyrosine -> 4-hydroxyphenylpyruvate + glutamate  (cytosol)
   Genes: GOT1 or GOT2 or TAT
   Evidence: PMID 15865, 3207426, 4396841, 7719646, 7999802

39. MAR06772, EC 1.13.11.27
   4-hydroxyphenylpyruvate + O2 -> CO2 + homogentisate  (cytosol)
   Genes: HPD
   Evidence: PMID 2014797, 3037254, 4627454 Closed in the default model.

40. MAR06774, EC 1.13.11.5
   homogentisate + O2 -> 4-maleylacetoacetate + H+  (cytosol)
   Genes: HGD
   Evidence: PMID 7705358, 9244427

41. MAR06776, EC 5.2.1.2
   4-maleylacetoacetate -> fumarylacetoacetate  (cytosol)
   Genes: GSTZ1

42. MAR06778, EC 3.7.1.2
   fumarylacetoacetate + H2O -> acetoacetate + fumarate + H+  (cytosol)
   Genes: FAH
   Evidence: PMID 8364576

43. MAR06782, EC 1.1.1.222, 1.1.1.237
   4-hydroxyphenylpyruvate + H+ + NADH -> 4-hydroxyphenyllactate + NAD+  (cytosol) Closed in the default model.

44. MAR06783
   4-hydroxyphenyllactate -> 4-coumarate + H2O  (cytosol) Closed in the default model.

45. MAR06784, EC 6.2.1.12
   4-coumarate + ATP + CoA -> 4-coumaroyl-CoA + AMP + PPi  (cytosol)

46. MAR06785
   4-coumaroyl-CoA + CoA + H2O + NAD+ -> 4-hydroxybenzoyl-CoA + acetyl-CoA + H+ + NADH  (cytosol)

47. MAR06786, EC 3.1.2.23
   4-hydroxybenzoyl-CoA + H2O -> 4-hydroxybenzoate + CoA + H+  (cytosol)

48. MAR04222, EC 2.6.1.7
   4-hydroxy-2-quinolinecarboxylic acid + glutamate + H2O <-> AKG + kynurenine  (cytosol)
   Genes: AADAT or KYAT3 or KYAT1
   Evidence: PMID 10756023, 10756023

49. MAR04244, EC 2.6.1.7
   3-hydroxy-L-kynurenine + AKG -> 4-(2-amino-3-hydroxyphenyl)-2,4-dioxobutanoate + glutamate  (cytosol)
   Genes: AADAT or KYAT3 or KYAT1
   Evidence: PMID 1017797 Closed in the default model.

50. MAR04245
   4-(2-amino-3-hydroxyphenyl)-2,4-dioxobutanoate -> H2O + xanthurenate  (cytosol)
   Evidence: PMID 18124509, 6027578 Closed in the default model.

51. MAR04246, EC 2.6.1.7
   3-hydroxy-L-kynurenine + AKG <-> glutamate + H2O + xanthurenate  (cytosol)
   Genes: AADAT or KYAT3 or KYAT1
   Evidence: PMID 10559215, 8908429

52. MAR06725, EC 2.6.1.1, 2.6.1.5, 2.6.1.57
   AKG + phenylalanine <-> glutamate + phenylpyruvate  (cytosol)
   Genes: GOT1 or GOT2 or TAT

53. MAR06726, EC 1.13.11.27
   O2 + phenylpyruvate -> 2-hydroxyphenylacetate + CO2  (cytosol)
   Genes: HPD

54. MAR04224, EC 3.7.1.3
   H2O + kynurenine -> alanine + anthranilate + H+  (cytosol)
   Genes: KYNU
   Evidence: PMID 12850267, 2243296, 2732805, 377059, 501446, 6027578, 6466295 Closed in the default model.

55. MAR06720
   2 H+ + kynurenine + UDP-glucuronate -> 3-hydroxykynurenine-O-beta-D-glucoside + UDP  (cytosol)

56. MAR06721, EC 3.5.4.-
   3-hydroxykynurenine-O-beta-D-glucoside + NADH -> 4-(2-amino-3-hydroxyphenyl)-4-oxobutanoic acid-O-glucoside + NAD+ + NH3  (cytosol)
   Evidence: PMID 10409626

57. MAR06770, EC 1.4.3.2
   H2O + O2 + tyrosine -> 4-hydroxyphenylpyruvate + H+ + H2O2 + NH3  (cytosol)
   Genes: IL4I1
   Evidence: PMID 15865, 3207426, 4396841, 7719646, 7999802

58. MAR06787, EC 4.1.1.28
   H+ + tyrosine -> CO2 + tyramine  (cytosol)
   Genes: DDC

59. MAR06789, EC 1.4.3.4, 1.4.3.21
   H2O + O2 + tyramine -> 4-hydroxyphenylacetaldehyde + H+ + H2O2 + NH3  (cytosol)
   Genes: AOC1 or MAOB or AOC3 or AOC2 or MAOA

60. MAR06790, EC 1.2.1.5
   4-hydroxyphenylacetaldehyde + H2O + NAD+ -> 4-hydroxyphenylacetate + 2 H+ + NADH  (cytosol)
   Genes: ALDH3B1 or ALDH3A1 or ALDH3B2 or ALDH1A3 Closed in the default model.

61. MAR06791, EC 1.2.1.5
   4-hydroxyphenylacetaldehyde + H2O + NADP+ -> 4-hydroxyphenylacetate + 2 H+ + NADPH  (cytosol)
   Genes: ALDH3B1 or ALDH3A1 or ALDH3B2 or ALDH1A3

62. MAR06874, EC 1.14.18.1
   O2 + tyrosine -> H2O + L-dopaquinone  (cytosol)
   Genes: TYR Closed in the default model.

63. MAR04214, EC 1.13.11.11, 1.13.11.52
   O2 + tryptophan -> L-formylkynurenine  (cytosol)
   Genes: IDO1 or TDO2 or IDO2
   Evidence: PMID 10564724, 446865, 7514170

64. MAR04216, EC 3.5.1.49, 3.5.1.9
   H2O + L-formylkynurenine -> formate + H+ + kynurenine  (cytosol)
   Genes: AFMID

65. MAR04218, EC 3.7.1.3
   H2O + L-formylkynurenine -> alanine + formylanthranilate + H+  (cytosol)
   Genes: KYNU
   Evidence: PMID 11354681, 162555, 17334708, 1772066

66. MAR04219, EC 3.5.1.9
   formylanthranilate + H2O -> anthranilate + formate + H+  (cytosol)
   Genes: AFMID
   Evidence: PMID 4140137, 4190298

67. MAR04220, EC 1.14.13.9
   3-hydroxy-L-kynurenine + H2O + NADP+ -> H+ + kynurenine + NADPH + O2  (cytosol)
   Genes: KMO Closed in the default model.

68. MAR04225, EC 3.7.1.3
   3-hydroxy-L-kynurenine + H2O -> 3-hydroxyanthranilate + alanine  (cytosol)
   Genes: KYNU

69. MAR04231, EC 4.1.1.45
   2-amino-3-carboxymuconate semialdehyde + H+ -> 2-aminomuconate semialdehyde + CO2  (cytosol)
   Genes: ACMSD
   Evidence: PMID 12140278

70. MAR04232
   2-aminomuconate semialdehyde <-> H+ + H2O + picolinic acid  (cytosol)
   Evidence: PMID 9291104

71. MAR04233, EC 1.2.1.32
   2-aminomuconate semialdehyde + H2O + NAD+ -> 2-aminomuconate + 2 H+ + NADH  (cytosol) Closed in the default model.

72. MAR04235, EC 1.5.1.-
   2-aminomuconate + H2O + NADPH -> 2-oxoadipate + NADP+ + NH3  (cytosol) Closed in the default model.

73. MAR04242, EC 1.3.8.6
   glutaryl-CoA + H+ + ubiquinone -> CO2 + crotonyl-CoA + ubiquinol  (mitochondria)
   Genes: GCDH
   Evidence: PMID 3081514

74. MAR04243, EC 1.3.8.6
   FAD + glutaryl-CoA + H+ -> CO2 + crotonyl-CoA + FADH2  (mitochondria)
   Genes: GCDH

75. MAR06707, EC 4.1.1.28
   H+ + tryptophan -> CO2 + tryptamine  (cytosol)
   Genes: DDC

76. MAR06713, EC 1.4.3.4, 1.4.3.22
   H2O + O2 + tryptamine -> H+ + H2O2 + indole-3-acetaldehyde + NH3  (cytosol)
   Genes: AOC1 or MAOB or MAOA

77. MAR06714, EC 1.2.1.3
   H2O + indole-3-acetaldehyde + NAD+ -> 2 H+ + indoleacetate + NADH  (cytosol)
   Genes: ALDH3A2 or ALDH2 or ALDH1B1 or ALDH9A1 or ALDH7A1

78. MAR06716, EC 1.13.11.52
   5-hydroxy-L-tryptophan + O2 -> 5-hydroxy-N-formylkynurenine  (cytosol)
   Genes: IDO1 or IDO2

79. MAR06717, EC 3.5.1.9
   5-hydroxy-N-formylkynurenine + H2O -> 5-hydroxykynurenine + formate + H+  (cytosol)
   Genes: AFMID

80. MAR06718, EC 4.1.1.28
   5-hydroxykynurenine + H+ -> 5-hydroxykynurenamine + CO2  (cytosol)
   Genes: DDC

81. MAR06719, EC 1.4.3.4
   5-hydroxykynurenamine + O2 -> 4,6-dihydroxyquinoline + H+ + H2O2 + NH3  (cytosol)
   Genes: MAOB or MAOA

82. MAR06734
   H2O + salsolinol -> acetaldehyde + dopamine  (cytosol)
   Evidence: PMID 8891913, 10556560, 8891913, 10556560, 8891913, 10556560 Closed in the default model.

83. MAR06736, EC 2.1.1.6
   salsolinol + SAM -> H+ + N-methylsalsolinol + SAH  (cytosol)
   Genes: COMT or LRRC51 or TOMT
   Evidence: PMID 10556560, 8891913, 10556560, 8891913, 10556560, 8891913, 10556560, 8891913

84. MAR06740, EC 4.1.1.28
   salsolinol-1-carboxylate -> 1,2-dehydrosalsolinol + CO2 + 2 H+  (cytosol)
   Genes: DDC
   Evidence: PMID 10556560, 8891913, 10556560, 8891913, 10556560, 8891913, 10556560, 8891913

85. MAR06807
   6,7-dihydroxy-1,2,3,4-tetrahydroisoquinoline + H2O -> dopamine + formaldehyde  (cytosol)
   Evidence: PMID 8891913 Closed in the default model.

86. MAR06849, EC 1.97.1.10
   3,5-diiodo-L-thyronine + NADPH <-> 3-monoiodo-L-thyronine + iodide + NADP+  (endoplasmic reticulum)
   Genes: DIO2 or DIO1

87. MAR06841, EC 1.97.1.10
   3,5-diiodo-L-thyronine + iodide + NADP+ <-> NADPH + triiodothyronine  (endoplasmic reticulum)
   Genes: DIO2 or DIO1

88. MAR06875
   2-carboxy-2,3-dihydro-5,6-dihydroxyindole + H+ -> L-dopaquinone  (cytosol)
   Evidence: PMID 11744399 Closed in the default model.

89. MAR06877
   5-S-cysteinyldopa -> cysteine + L-dopaquinone  (cytosol)
   Evidence: PMID 8931873, 8819121, 8819121, 8931873, 8819121, 8931873 Closed in the default model.

90. MAR07628, EC 1.11.1.7
   O2 + phenylalanine -> 2-phenylacetamide + CO2 + H2O  (cytosol)
   Genes: PRDX6 or EPX or PXDN or PXDNL or LPO

91. MAR07756, EC 3.5.1.4
   2-phenylacetamide + H2O -> H+ + NH3 + phenylacetate  (cytosol)
   Genes: FAAH2

92. MAR08794
   ATP + CoA + phenylacetate -> AMP + phenylacetyl-CoA + PPi  (cytosol)

93. MAR08795
   glutamine + phenylacetyl-CoA -> CoA + phenylacetylglutamine  (cytosol)

94. MAR08796, EC 2.3.1.13
   glycine + phenylacetyl-CoA -> CoA + H+ + phenylacetylglycine  (cytosol)
   Genes: GLYAT Closed in the default model.

95. MAR08539, EC 1.14.16.1
   O2 + phenylalanine + tetrahydrobiopterin -> 4alpha-hydroxytetrahydrobiopterin + tyrosine  (cytosol)
   Genes: PAH Closed in the default model.

96. MAR06826, EC 1.97.1.10, 1.97.1.11
   3,3-diiodo-L-thyronine + iodide + NADP+ -> NADPH + triiodothyronine  (cytosol)
   Genes: DIO3 or DIO2 or DIO1 Closed in the default model.

97. MAR06854, EC 1.97.1.10
   iodide + NADP+ + triiodothyronine <-> NADPH + thyroxine  (cytosol)
   Genes: DIO2 or DIO1

98. MAR06829, EC 2.8.2.-
   3,3-diiodo-L-thyronine + PAPS -> 3,3-diiodo-L-thyronine-4-O-sulfate + H+ + PAP  (cytosol)
   Genes: NDST1 or UST or CHST10 or CHST8 or SULT4A1 or CHST5 or HS6ST1 or NDST4 or CHST4 or CHST7 or HS2ST1 or CHST9 or GAL3ST2 or NDST3 or NDST2 or HS6ST2 or SULT1B1 or CHST2 or GAL3ST3 or CHST6 or HS6ST3 or GAL3ST4 or SULT1C4 or SULT1C2
   Evidence: PMID 10199779, 9463486, 8767510, 11397879, 12039030 Closed in the default model.

99. MAR06831, EC 3.1.6.2
   3,3-diiodo-L-thyronine-4-O-sulfate + H2O -> 3,3-diiodo-L-thyronine + H+ + sulfate  (cytosol)
   Genes: STS
   Evidence: PMID 8767510, 2765556, 7263841, 11861502, 3988241 Closed in the default model.

100. MAR06834, EC 1.97.1.10
   3,3-diiodo-L-thyronine + iodide + NADP+ -> NADPH + reverse triiodthyronine  (cytosol)
   Genes: DIO2 or DIO1 Closed in the default model.

101. MAR06838, EC 2.8.2.-
   PAPS + reverse triiodthyronine -> 3,5,3-triiodothyronine-4-sulfate + H+ + PAP  (cytosol)
   Genes: SULT1B1 or SULT1C2
   Evidence: PMID 10199779, 9463486, 8767510, 11397879, 12039030 Closed in the default model.

102. MAR06839, EC 3.1.6.2
   3,5,3-triiodothyronine-4-sulfate + H2O -> H+ + reverse triiodthyronine + sulfate  (cytosol)
   Genes: STS
   Evidence: PMID 3988241, 8767510, 2765556, 7263841, 11861502 Closed in the default model.

103. MAR06844, EC 2.8.2.-
   3,5-diiodo-L-thyronine + PAPS -> 3,5-diiodo-L-thyronine-4-O-sulfate + H+ + PAP  (cytosol)
   Genes: SULT1B1 or SULT1C2
   Evidence: PMID 10199779, 9463486, 8767510, 11397879, 12039030 Closed in the default model.

104. MAR06845, EC 3.1.6.2
   3,5-diiodo-L-thyronine-4-O-sulfate + H2O -> 3,5-diiodo-L-thyronine + H+ + sulfate  (cytosol)
   Genes: STS
   Evidence: PMID 3988241, 8767510, 2765556, 7263841, 11861502 Closed in the default model.

105. MAR06850, EC 2.8.2.-
   3-monoiodo-L-thyronine + PAPS -> 3-monoiodo-L-thyronine-4-O-sulfate + H+ + PAP  (cytosol)
   Genes: SULT1B1 or SULT1C2
   Evidence: PMID 10199779, 9463486, 8767510, 11397879, 12039030 Closed in the default model.

106. MAR06851, EC 3.1.6.2
   3-monoiodo-L-thyronine-4-O-sulfate + H2O -> 3-monoiodo-L-thyronine + H+ + sulfate  (cytosol)
   Genes: STS
   Evidence: PMID 3988241, 8767510, 2765556, 7263841, 11861502 Closed in the default model.

Subsystem: Phenylalanine, tyrosine and tryptophan biosynthesis